One subsystem of AGORA2 Enterococcus faecalis Fly 2, a genome-scale metabolic model of Enterococcus faecalis Fly 2, version 2.01: 3 reactions and 2 genes.

- (S)-2-Acetolactate + H+ -> (R)-Acetoin + CO2 in the cytosol. acetolactate decarboxylase (EC 4.1.1.5), encoded by WOC_RS08445.
- (R)-Acetoin + CoA + NAD+ <-> Acetaldehyde + Acetyl-CoA + H+ + NADH in the cytosol. acetoin dehydrogenase complex (EC 2.3.1.190), no gene assigned.
- ATP + Butyrate <-> ADP + Butanoyl phosphate in the cytosol. Butyrate kinase, reversible (EC 2.7.2.7), encoded by WOC_RS10240.

Genes: WOC_RS08445, WOC_RS10240

Subsystem: Butanoate metabolism